Path2Models BMID000000140446: alpha-Linolenic acid metabolism
Organism: Anaeromyxobacter sp. (strain Fw109-5)
10 reactions and 9 genes.
The model assigns no subsystems; reactions are grouped by the KEGG pathway of their KEGG reaction, so a group may be only a fragment of its pathway. Arrows are two-way because the pipeline did not curate directions.

1. R07899, EC 2.3.1.16
   CoA + OPC4-3-ketoacyl-CoA <-> acetyl-CoA(4-) + jasmonoyl-CoA  (intracellular)
   Genes: Anae109_2876 or Anae109_4163 or MetaCyc_GHMT_2910_MONOMER or MetaCyc_GHMT_4216_MONOMER
   KEGG R07899

2. R07902, EC 3.1.2.20, 3.2.1.-
   H2O + jasmonoyl-CoA <-> H(+) + CoA + (+)-7-iso-jasmonate  (intracellular)
   Genes: MetaCyc_GHMT_2369_MONOMER
   KEGG R07902

3. R07895, EC 2.3.1.16
   CoA + OPC6-3-ketoacyl-CoA <-> acetyl-CoA(4-) + OPC4-CoA  (intracellular)
   Genes: Anae109_2876 or Anae109_4163 or MetaCyc_GHMT_2910_MONOMER or MetaCyc_GHMT_4216_MONOMER
   KEGG R07895

4. R07891, EC 2.3.1.16
   CoA + OPC8-3-ketoacyl-CoA <-> acetyl-CoA(4-) + OPC6-CoA  (intracellular)
   Genes: Anae109_2876 or Anae109_4163 or MetaCyc_GHMT_2910_MONOMER or MetaCyc_GHMT_4216_MONOMER
   KEGG R07891

5. R07897, EC 4.2.1.17, 4.2.1.74
   H2O + OPC4-trans-2-enoyl-CoA <-> OPC4-3-hydroxyacyl-CoA  (intracellular)
   Genes: MetaCyc_GHMT_2151_MONOMER or MetaCyc_GHMT_2181_MONOMER or MetaCyc_GHMT_3910_MONOMER
   KEGG R07897

6. R07898, EC 1.1.1.211, 1.1.1.35
   H(+) + NADH(2-) + OPC4-3-ketoacyl-CoA <-> OPC4-3-hydroxyacyl-CoA + NAD(+)  (intracellular)
   Genes: MetaCyc_GHMT_2911_MONOMER
   KEGG R07898

7. R07890, EC 1.1.1.211, 1.1.1.35
   H(+) + NADH(2-) + OPC8-3-ketoacyl-CoA <-> OPC8-3-hydroxyacyl-CoA + NAD(+)  (intracellular)
   Genes: MetaCyc_GHMT_2911_MONOMER
   KEGG R07890

8. R07889, EC 4.2.1.17, 4.2.1.74
   H2O + OPC8-trans-2-enoyl-CoA <-> OPC8-3-hydroxyacyl-CoA  (intracellular)
   Genes: MetaCyc_GHMT_2151_MONOMER or MetaCyc_GHMT_2181_MONOMER or MetaCyc_GHMT_3910_MONOMER
   KEGG R07889

9. R07894, EC 1.1.1.211, 1.1.1.35
   H(+) + NADH(2-) + OPC6-3-ketoacyl-CoA <-> OPC6-3-hydroxyacyl-CoA + NAD(+)  (intracellular)
   Genes: MetaCyc_GHMT_2911_MONOMER
   KEGG R07894

10. R07893, EC 4.2.1.17, 4.2.1.74
   H2O + OPC6-trans-2-enoyl-CoA <-> OPC6-3-hydroxyacyl-CoA  (intracellular)
   Genes: MetaCyc_GHMT_2151_MONOMER or MetaCyc_GHMT_2181_MONOMER or MetaCyc_GHMT_3910_MONOMER
   KEGG R07893

Genes: Anae109_2876, Anae109_4163, MetaCyc_GHMT_2910_MONOMER, MetaCyc_GHMT_4216_MONOMER, MetaCyc_GHMT_2151_MONOMER, MetaCyc_GHMT_2181_MONOMER, MetaCyc_GHMT_3910_MONOMER, MetaCyc_GHMT_2369_MONOMER, MetaCyc_GHMT_2911_MONOMER